Macromolecule biosynthesis in Shewanella sediminis
Subsystem of Shewanella_sediminis_HAW-EB3_SEED_model (yw595/SEED), a genome-scale metabolic model of Shewanella sediminis. It holds 3 reactions and 105 genes.

- => Protein biosynthesis in the cytosol. Protein biosynthesis, encoded by peg.743 and peg.3866 and peg.3867 and peg.1347 and peg.2298 and peg.2299 and peg.340 and peg.341 and peg.2096 and peg.475 and peg.3805 and peg.3081 and peg.2795 and peg.946 and peg.1875 and peg.1877 and peg.1878 and peg.973 and peg.672 and peg.673 and peg.674 and peg.2779 and peg.1791 and peg.28 and peg.3 and peg.4053 and peg.1884 and peg.2763 and peg.1049 and peg.2347 and peg.3836 and peg.3838 and peg.3839 and peg.3840 and peg.3841 and peg.3843 and peg.3844 and peg.3845 and peg.3846 and peg.3847 and peg.3848 and peg.3849 and peg.3850 and peg.3851 and peg.3852 and peg.3853 and peg.3854 and peg.3855 and peg.3856 and peg.3857 and peg.3858 and peg.3859 and peg.3860 and peg.3861 and peg.3862 and peg.3863 and peg.12 and peg.13 and peg.3871 and peg.3872 and peg.3873 and peg.1253 and peg.1157 and peg.2564 and peg.890 and peg.663 and peg.664 and peg.2997 and peg.1046 and peg.1023 and peg.472 and peg.1020 and peg.846 and peg.847.
- => DNA replication in the cytosol. DNA replication, encoded by (peg.2134 and peg.689 and peg.691 and peg.473 and peg.3082 and peg.1486 and peg.1487 and peg.2505 and peg.415 and peg.1527 and peg.1528 and peg.1530 and peg.2341 and peg.2515 and peg.2040 and peg.944 and peg.3585 and peg.2163) or (peg.2780 and peg.689 and peg.691 and peg.473 and peg.3082 and peg.1486 and peg.1487 and peg.2505 and peg.415 and peg.1527 and peg.1528 and peg.1530 and peg.2341 and peg.2515 and peg.2040 and peg.944 and peg.3585 and peg.2163) or (peg.2134 and peg.689 and peg.691 and peg.473 and peg.3082 and peg.1486 and peg.1487 and peg.2505 and peg.3789 and peg.1527 and peg.1528 and peg.1530 and peg.2341 and peg.2515 and peg.2040 and peg.944 and peg.3585 and peg.2163) or (peg.2780 and peg.689 and peg.691 and peg.473 and peg.3082 and peg.1486 and peg.1487 and peg.2505 and peg.3789 and peg.1527 and peg.1528 and peg.1530 and peg.2341 and peg.2515 and peg.2040 and peg.944 and peg.3585 and peg.2163).
- => RNA transcription in the cytosol. RNA transcription, encoded by peg.943 and peg.3868 and peg.3869 and peg.1655 and peg.1022 and peg.1010 and peg.3001 and peg.953 and peg.4089 and peg.3837 and peg.230.